CMP-3-deoxy-D-manno-octulosonate biosynthesis in an organism or community that the file does not name
Subsystem of bin_169 (David-Lee86/min-com-choc), a genome-scale metabolic model of an organism or community that the file does not name. It holds 5 reactions and 4 genes.

- D-ribulose 5-phosphate => aldehydo-D-arabinose 5-phosphate in the cytosol. D-Arabinose-5-phosphate ketol-isomerase, encoded by bin_169_contig52_48037_48747_-.
- aldehydo-D-arabinose 5-phosphate <=> D-arabinofuranose 5-phosphate in the cytosol. RXN-16804, no gene assigned.
- D-arabinofuranose 5-phosphate + H2O + phosphoenolpyruvate => 3-deoxy-D-manno-octulosonate 8-phosphate + phosphate in the cytosol. 2-Dehydro-3-deoxy-D-octonate-8-phosphate, encoded by bin_169_contig69_51892_52746_-.
- 3-deoxy-D-manno-octulosonate 8-phosphate + H2O => 3-deoxy-α-D-manno-2-octulosonate + phosphate in the cytosol. 3-Deoxy-D-manno-octulosonate-8-phosphate 8-phosphohydrolase, encoded by bin_169_contig52_47457_48023_-.
- 3-deoxy-α-D-manno-2-octulosonate + CTP => CMP-3-deoxy-β-D-manno-octulosonate + diphosphate in the cytosol. CTP:3-deoxy-D-manno-octulosonate cytidylyltransferase, encoded by bin_169_contig72_35026_35775_+.

Genes: bin_169_contig72_35026_35775_+, bin_169_contig52_48037_48747_-, bin_169_contig52_47457_48023_-, bin_169_contig69_51892_52746_-